1912855.5 (emmamglass/ProbioticsAndWomensHealth): Methane metabolism
Organism: Faecalimonas umbilicata
10 reactions and 14 genes.
The model file names no subsystems; reactions are grouped by the subsystem or pathway that their identifiers have in BiGG, VMH, KEGG or MetaCyc, so a group may be only a fragment of its pathway.
Identifiers like rgn:RGna_08710 are KEGG genes, often of other species, which seem to stand in for this genome's matching genes.

1. Fructose-Bisphosphate Aldolase, Putative (rxn31335_c), EC 4.1.2.13
   Glyceraldehyde3-phosphate + Glycerone-phosphate <-> D-fructose-1,6-bisphosphate  (cytosol)
   Genes: rgn:RGna_08710

2. Fructose-1,6-Bisphosphatase, Putative / D-Fructose-1,6-Bisphosphate 1-Phosphohydrolase, Putative / Fbpase, Putative (rxn31218_c), EC 3.1.3.11
   H2O + D-fructose-1,6-bisphosphate <-> Phosphate + D-fructose-6-phosphate  (cytosol)
   Genes: bpro:PMF13cell1_03388

3. Phosphofructokinase (rxn34257_c), EC 2.7.1.11
   ATP + D-fructose-6-phosphate <-> ADP + H+ + D-fructose-1,6-bisphosphate  (cytosol)
   Genes: csci:HDCHBGLK_00366 or rgn:RGna_13130 or csci:HDCHBGLK_01449 or rto:RTO_02210

4. rxn07849 (rxn07849_c), EC 1.2.99.5
   Formylmethanofuran + H2O <-> Methanofuran + Formate  (cytosol)
   Genes: dsa:Desal_2666

5. Formate dehydrogenase (NADP+) (rxn33750_c), EC 1.17.1.10, 1.2.1.43
   NADP + Formate -> NADPH + CO2  (cytosol)
   Genes: psel:GM415_12865 or cni:Calni_1870

6. Methanol:Coenzyme M Methyltransferase (rxn15963_c), EC 2.1.1.-, 2.1.1.90
   Methanol + CoM -> Methyl CoM + H2O  (cytosol)
   Genes: csci:HDCHBGLK_00477 or csci:HDCHBGLK_00479

7. dimethylamine:5-hydroxybenzimidazolylcobamide Co-methyltransferase (rxn16845_c), EC 2.1.1.249
   (CH3)2NH + CoM <-> Methanamine + Methyl CoM  (cytosol)
   Genes: shi:Shel_19540

8. L-glutamate:coenzyme F420-0 ligase (GDP-forming) (rxn16236_c), EC 6.3.2.31
   10-[(2S,3S,4R)-5-{[(1S)-1-carboxylatoethyl phosphonato]oxy}-2,3,4-trihydroxypentyl]-8-hydroxy- 2,4-dioxo-2H,3H,4H,10H-pyrimido[4,5-b]quinolin-3-ide + L-Glutamate + GTP -> Coenzyme F420-1 + Phosphate + GDP + H+  (cytosol)
   Genes: metz:METMT2_1045

9. L-glutamate:coenzyme F420-1 ligase (GDP-forming) (rxn16237_c), EC 6.3.2.34
   Coenzyme F420-1 + L-Glutamate + GTP -> Coenzyme F420 + Phosphate + GDP + H+  (cytosol)
   Genes: metz:METMT2_1045

10. 5,10-methylenetetrahydromethanopterin:glycine hydroxymethyltransferase (rxn15964_c), EC 2.1.2.-, 2.1.2.1
   H4MPT + L-Serine <-> 5,10-Methylenetetrahydromethanopterin + H2O + Glycine  (cytosol)
   Genes: clt:CM240_2800

Genes: rgn:RGna_08710, dsa:Desal_2666, bpro:PMF13cell1_03388, psel:GM415_12865, cni:Calni_1870, csci:HDCHBGLK_00366, rgn:RGna_13130, csci:HDCHBGLK_01449, rto:RTO_02210, csci:HDCHBGLK_00477, csci:HDCHBGLK_00479, shi:Shel_19540, metz:METMT2_1045, clt:CM240_2800